Fatty acid biosynthesis in an organism or community that the file does not name
Subsystem of SR_RA (itsamit/BovineGut), a genome-scale metabolic model of an organism or community that the file does not name. It holds 77 reactions and 15 genes.
The model file names no subsystems; reactions are grouped by the subsystem or pathway that their identifiers have in BiGG, VMH, KEGG or MetaCyc, so a group may be only a fragment of its pathway.

reaction | equation | compartment | EC | gene rule | PMID
Palmitate:CoA ligase (AMP-forming) | Palmitate + ATP + CoA → PPi + AMP + H+ + Palmitoyl-CoA | c0sr | 6.2.1.3 | fig|6666666.1104745.peg.1851 | -
Acyl carrier protein acetyltransferase | hexadecanoyl-acp + CoA + H+ ⇌ Palmitoyl-CoA + ACP | c0sr | - | fig|6666666.1104745.peg.1147 | -
Malonyl CoA acyl carrier protein S malonyltransferase | H+ + Malonyl-CoA + ACP ⇌ CoA + Malonyl-acyl-carrierprotein- | c0sr | 2.3.1.39, 2.3.1.85, 2.3.1.86 | fig|6666666.1104745.peg.1147 | -
butyryl acyl carrier protein malonyl acyl carrier protein C acyltransferase decarboxylating | Butyryl-ACP + Malonyl-acyl-carrierprotein- → 3-Oxohexanoyl-[acp] + CO2 + ACP | c0sr | 2.3.1.179, 2.3.1.180, 2.3.1.41 | (fig|6666666.1104745.peg.1151) and unknown gene | -
(3R)-3-Hydroxyhexanoyl-[acyl-carrier-protein]:NADP+ oxidoreductase | D-3-Hydroxyhexanoyl-[acp] + NADP ⇌ NADPH + 3-Oxohexanoyl-[acp] | c0sr | 1.1.1.100, 2.3.1.85, 2.3.1.86 | - | -
acetyl-CoA:[acyl-carrier-protein] S-acetyltransferase | Acetyl-CoA + ACP → CoA + Acetyl-ACP | c0sr | 2.3.1.179, 2.3.1.180, 2.3.1.38 | (fig|6666666.1104745.peg.1151) and unknown gene | -
Acyl acyl carrier protein malonyl acyl carrier protein C acyltransferase decarboxylating | Acetyl-ACP + Malonyl-acyl-carrierprotein- → Acetoacetyl-ACP + CO2 + ACP | c0sr | 2.3.1.179, 2.3.1.180, 2.3.1.41 | unknown gene and (fig|6666666.1104745.peg.1151) | -
(3R)-3-Hydroxybutanoyl-[acyl-carrier protein]:NADP+ oxidoreductase | NADP + (R)-3-Hydroxybutanoyl-[acyl-carrier protein] ⇌ NADPH + Acetoacetyl-ACP | c0sr | 1.1.1.100, 2.3.1.85, 2.3.1.86 | - | -
rxn11700 | H2O + Stearoyl-[acyl-carrier protein] ⇌ H+ + ocdca + ACP | c0sr | 3.1.2.14 | - | -
hexanoyl acyl carrier protein malonyl acyl carrier protein C acyltransferase decarboxylating | Hexanoyl-ACP + H+ + Malonyl-acyl-carrierprotein- → 3-oxooctanoyl-acp + CO2 + ACP | c0sr | 2.3.1.179, 2.3.1.180, 2.3.1.41 | (fig|6666666.1104745.peg.1151) and unknown gene | -
(3R)-3-Hydroxyoctanoyl-[acyl-carrier-protein]:NADP+ oxidoreductase | (R)-3-Hydroxyoctanoyl-[acyl-carrier protein] + NADP ⇌ NADPH + H+ + 3-oxooctanoyl-acp | c0sr | 1.1.1.100, 2.3.1.85, 2.3.1.86 | - | -
Decanoyl acyl carrier protein malonyl acyl carrier protein C acyltransferase decarboxylating | Decanoyl-ACP + Malonyl-acyl-carrierprotein- → 3-oxododecanoyl-acp + CO2 + ACP | c0sr | 2.3.1.179, 2.3.1.180, 2.3.1.41 | unknown gene and (fig|6666666.1104745.peg.1151) | -
(3R)-3-Hydroxydodecanoyl-[acyl-carrier-protein]:NADP+ oxidoreductase | D-3-Hydroxydodecanoyl-[acp] + NADP ⇌ NADPH + 3-oxododecanoyl-acp | c0sr | 1.1.1.100, 2.3.1.85, 2.3.1.86 | - | -
dodecanoyl acyl carrier protein malonyl acyl carrier protein C acyltransferase decarboxylating | Dodecanoyl-ACP + Malonyl-acyl-carrierprotein- → 3-oxotetradecanoyl-acp + CO2 + ACP | c0sr | 2.3.1.179, 2.3.1.180, 2.3.1.41 | (fig|6666666.1104745.peg.1151) and unknown gene | -
3R 3 Hydroxytetradecanoyl acyl carrier protein NADP plus oxidoreductase | NADPH + 3-oxotetradecanoyl-acp → HMA + NADP | c0sr | 1.1.1.100, 2.3.1.85, 2.3.1.86 | unknown gene | -
(3R)-3-Hydroxypalmitoyl-[acyl-carrier-protein] hydro-lyase | HMA ⇌ (2E)-Tetradecenoyl-[acp] + H2O | c0sr | 2.3.1.85, 2.3.1.86, 4.2.1.59 | - | -
Tetradecanoyl-[acyl-carrier protein]:malonyl-CoA C-acyltransferase(decarboxylating, oxoacyl- and enoyl-reducing) | NADH + 2 H+ + (2E)-Tetradecenoyl-[acp] → NAD + Myristoyl-ACP | c0sr | 1.3.1.9, 2.3.1.86 | - | -
Tetradecanoyl acyl carrier protein malonyl acyl carrier protein C acyltransferase decarboxylating | Myristoyl-ACP + Malonyl-acyl-carrierprotein- → 3-oxohexadecanoyl-acp + CO2 + ACP | c0sr | 2.3.1.179, 2.3.1.180, 2.3.1.41 | unknown gene and (fig|6666666.1104745.peg.1151) | -
(3R)-3-Hydroxypalmitoyl-[acyl-carrier-protein]:NADP+ oxidoreductase | R-3-hydroxypalmitoyl-acyl-carrierprotein- + NADP + 2 H+ ⇌ NADPH + 3-oxohexadecanoyl-acp | c0sr | 1.1.1.100, 2.3.1.85, 2.3.1.86 | - | -
Octanoyl acyl carrier protein malonyl acyl carrier protein C acyltransferase decarboxylating | Octanoyl-ACP + Malonyl-acyl-carrierprotein- → 3-oxodecanoyl-acp + CO2 + ACP | c0sr | 2.3.1.179, 2.3.1.180, 2.3.1.41 | (fig|6666666.1104745.peg.1151) and unknown gene | -
(3R)-3-Hydroxydecanoyl-[acyl-carrier-protein]:NADP+ oxidoreductase | NADPH + H+ + 3-oxodecanoyl-acp → (R)-3-Hydroxydecanoyl-[acyl-carrier protein] + NADP | c0sr | 1.1.1.100, 2.3.1.85, 2.3.1.86 | - | -
(3R)-3-Hydroxybutanoyl-[acyl-carrier-protein] hydro-lyase | (R)-3-Hydroxydecanoyl-[acyl-carrier protein] ⇌ (2E)-Decenoyl-[acp] + H2O + H+ | c0sr | 2.3.1.85, 2.3.1.86, 4.2.1.58 | - | -
Decanoyl-[acyl-carrier protein]:malonyl-CoA C-acyltransferase(decarboxylating, oxoacyl- and enoyl-reducing) | NADH + 2 H+ + (2E)-Decenoyl-[acp] → NAD + Decanoyl-ACP | c0sr | 1.3.1.9, 2.3.1.86 | - | -
3oxoacyl-acp synthase (c18:0) | H+ + hexadecanoyl-acp + Malonyl-acyl-carrierprotein- → 3-Oxostearoyl-[acp] + CO2 + ACP | c0sr | 2.3.1.-, 2.3.1.179, 2.3.1.41 | - | -
3oxoacyl-acp reductase (c18:0) | NADPH + H+ + 3-Oxostearoyl-[acp] ⇌ 3-Hydroxystearoyl-[acp] + NADP | c0sr | 1.1.1.100 | - | -
3hydroxyacyl-acp dehydratase (c18:0) | 3-Hydroxystearoyl-[acp] ⇌ (2E)-Octadecenoyl-[acp] + H2O | c0sr | 4.2.1.- | - | -
rxn07579 | NADH + H+ + (2E)-Octadecenoyl-[acp] → Stearoyl-[acyl-carrier protein] + NAD | c0sr | 1.3.1.-, 1.3.1.9 | - | -
Acetyl-CoA:carbon-dioxide ligase (ADP-forming) | ATP + Acetyl-CoA + H2CO3 ⇌ ADP + Phosphate + H+ + Malonyl-CoA | c0sr | 6.4.1.2 | fig|6666666.1104745.peg.561 | -
(3R)-3-Hydroxybutanoyl-[acyl-carrier-protein] hydro-lyase | (R)-3-Hydroxybutanoyl-[acyl-carrier protein] ⇌ H2O + But-2-enoyl-[acyl-carrier protein] | c0sr | 4.2.1.58 | - | -
Butyryl-[acyl-carrier protein]:malonyl-CoA C-acyltransferase(decarboxylating, oxoacyl- and enoyl-reducing) | But-2-enoyl-[acyl-carrier protein] + NADH + 2 H+ → NAD + Butyryl-ACP | c0sr | 1.3.1.9, 2.3.1.86 | - | -
(3R)-3-Hydroxybutanoyl-[acyl-carrier-protein] hydro-lyase | D-3-Hydroxyhexanoyl-[acp] ⇌ (2E)-Hexenoyl-[acp] + H2O | c0sr | 2.3.1.85, 2.3.1.86, 4.2.1.58 | - | -
Hexanoyl-[acyl-carrier protein]:malonyl-CoA C-acyltransferase(decarboxylating, oxoacyl- and enoyl-reducing) | NADH + H+ + (2E)-Hexenoyl-[acp] → NAD + Hexanoyl-ACP | c0sr | 1.3.1.9, 2.3.1.86 | - | -
(3R)-3-Hydroxybutanoyl-[acyl-carrier-protein] hydro-lyase | (R)-3-Hydroxyoctanoyl-[acyl-carrier protein] ⇌ (2E)-Octenoyl-[acp] + H2O | c0sr | 2.3.1.85, 2.3.1.86, 4.2.1.58 | - | -
Octanoyl-[acyl-carrier protein]:malonyl-CoA C-acyltransferase(decarboxylating, oxoacyl- and enoyl-reducing) | NADH + H+ + (2E)-Octenoyl-[acp] → NAD + Octanoyl-ACP | c0sr | 1.3.1.9, 2.3.1.86 | - | -
(3R)-3-Hydroxybutanoyl-[acyl-carrier-protein] hydro-lyase | D-3-Hydroxydodecanoyl-[acp] ⇌ (2E)-Dodecenoyl-[acp] + H2O | c0sr | 2.3.1.85, 2.3.1.86, 4.2.1.58 | - | -
Dodecanoyl-[acyl-carrier protein]:malonyl-CoA C-acyltransferase(decarboxylating, oxoacyl- and enoyl-reducing) | NADH + 2 H+ + (2E)-Dodecenoyl-[acp] → NAD + Dodecanoyl-ACP | c0sr | 1.3.1.9, 2.3.1.86 | - | -
(3R)-3-Hydroxypalmitoyl-[acyl-carrier-protein] hydro-lyase | 2 H+ + R-3-hydroxypalmitoyl-acyl-carrierprotein- ⇌ (2E)-Hexadecenoyl-[acp] + H2O | c0sr | 2.3.1.85, 2.3.1.86, 4.2.1.61 | - | -
Hexadecanoyl-[acyl-carrier protein]:malonyl-CoA C-acyltransferase(decarboxylating, oxoacyl- and enoyl-reducing) | NADH + H+ + (2E)-Hexadecenoyl-[acp] → NAD + hexadecanoyl-acp | c0sr | 1.3.1.9, 2.3.1.86 | - | -
Palmitate:CoA ligase (AMP-forming) | ATP + CoA + Palmitate → PPi + AMP + H+ + Palmitoyl-CoA | c0ra | 6.2.1.3 | fig|6666666.1104744.peg.1270 or fig|6666666.1104744.peg.1131 or fig|6666666.1104744.peg.945 or fig|6666666.1104744.peg.3146 | -
Acyl carrier protein acetyltransferase | hexadecanoyl-acp + CoA + H+ ⇌ Palmitoyl-CoA + ACP | c0ra | - | fig|6666666.1104744.peg.956 or fig|6666666.1104744.peg.3393 or fig|6666666.1104744.peg.951 | -
Malonyl CoA acyl carrier protein S malonyltransferase | H+ + Malonyl-CoA + ACP ⇌ CoA + Malonyl-acyl-carrierprotein- | c0ra | 2.3.1.39, 2.3.1.85, 2.3.1.86 | fig|6666666.1104744.peg.951 or fig|6666666.1104744.peg.956 or fig|6666666.1104744.peg.3393 | -
butyryl acyl carrier protein malonyl acyl carrier protein C acyltransferase decarboxylating | Butyryl-ACP + Malonyl-acyl-carrierprotein- → 3-Oxohexanoyl-[acp] + CO2 + ACP | c0ra | 2.3.1.179, 2.3.1.180, 2.3.1.41 | (fig|6666666.1104744.peg.3394) and (fig|6666666.1104744.peg.2093 or fig|6666666.1104744.peg.3400) | -
(3R)-3-Hydroxyhexanoyl-[acyl-carrier-protein]:NADP+ oxidoreductase | D-3-Hydroxyhexanoyl-[acp] + NADP ⇌ NADPH + 3-Oxohexanoyl-[acp] | c0ra | 1.1.1.100, 2.3.1.85, 2.3.1.86 | - | -
acetyl-CoA:[acyl-carrier-protein] S-acetyltransferase | Acetyl-CoA + ACP ⇌ CoA + Acetyl-ACP | c0ra | 2.3.1.179, 2.3.1.180, 2.3.1.38 | (fig|6666666.1104744.peg.3394) and (fig|6666666.1104744.peg.3400 or fig|6666666.1104744.peg.2093) | -
Acyl acyl carrier protein malonyl acyl carrier protein C acyltransferase decarboxylating | Acetyl-ACP + Malonyl-acyl-carrierprotein- → Acetoacetyl-ACP + CO2 + ACP | c0ra | 2.3.1.179, 2.3.1.180, 2.3.1.41 | (fig|6666666.1104744.peg.2093 or fig|6666666.1104744.peg.3400) and (fig|6666666.1104744.peg.3394) | -
(3R)-3-Hydroxybutanoyl-[acyl-carrier protein]:NADP+ oxidoreductase | (R)-3-Hydroxybutanoyl-[acyl-carrier protein] + NADP ⇌ NADPH + Acetoacetyl-ACP | c0ra | 1.1.1.100, 2.3.1.85, 2.3.1.86 | - | -
rxn11700 | H2O + Stearoyl-[acyl-carrier protein] ⇌ H+ + ocdca + ACP | c0ra | 3.1.2.14 | - | -
hexanoyl acyl carrier protein malonyl acyl carrier protein C acyltransferase decarboxylating | Hexanoyl-ACP + H+ + Malonyl-acyl-carrierprotein- → 3-oxooctanoyl-acp + CO2 + ACP | c0ra | 2.3.1.179, 2.3.1.180, 2.3.1.41 | (fig|6666666.1104744.peg.3394) and (fig|6666666.1104744.peg.3400 or fig|6666666.1104744.peg.2093) | -
(3R)-3-Hydroxyoctanoyl-[acyl-carrier-protein]:NADP+ oxidoreductase | (R)-3-Hydroxyoctanoyl-[acyl-carrier protein] + NADP ⇌ NADPH + H+ + 3-oxooctanoyl-acp | c0ra | 1.1.1.100, 2.3.1.85, 2.3.1.86 | - | -
Decanoyl acyl carrier protein malonyl acyl carrier protein C acyltransferase decarboxylating | Decanoyl-ACP + Malonyl-acyl-carrierprotein- → 3-oxododecanoyl-acp + CO2 + ACP | c0ra | 2.3.1.179, 2.3.1.180, 2.3.1.41 | (fig|6666666.1104744.peg.2093 or fig|6666666.1104744.peg.3400) and (fig|6666666.1104744.peg.3394) | -
(3R)-3-Hydroxydodecanoyl-[acyl-carrier-protein]:NADP+ oxidoreductase | D-3-Hydroxydodecanoyl-[acp] + NADP ⇌ NADPH + 3-oxododecanoyl-acp | c0ra | 1.1.1.100, 2.3.1.85, 2.3.1.86 | - | -
dodecanoyl acyl carrier protein malonyl acyl carrier protein C acyltransferase decarboxylating | Dodecanoyl-ACP + Malonyl-acyl-carrierprotein- → 3-oxotetradecanoyl-acp + CO2 + ACP | c0ra | 2.3.1.179, 2.3.1.180, 2.3.1.41 | (fig|6666666.1104744.peg.3400 or fig|6666666.1104744.peg.2093) and (fig|6666666.1104744.peg.3394) | -
(3R)-3-Hydroxytetradecanoyl-[acyl-carrier-protein]:NADP+ oxidoreductase | HMA + NADP ⇌ NADPH + 3-oxotetradecanoyl-acp | c0ra | 1.1.1.100, 2.3.1.85, 2.3.1.86 | - | -
Tetradecanoyl acyl carrier protein malonyl acyl carrier protein C acyltransferase decarboxylating | Myristoyl-ACP + Malonyl-acyl-carrierprotein- → 3-oxohexadecanoyl-acp + CO2 + ACP | c0ra | 2.3.1.179, 2.3.1.180, 2.3.1.41 | (fig|6666666.1104744.peg.2093 or fig|6666666.1104744.peg.3400) and (fig|6666666.1104744.peg.3394) | -
(3R)-3-Hydroxypalmitoyl-[acyl-carrier-protein]:NADP+ oxidoreductase | R-3-hydroxypalmitoyl-acyl-carrierprotein- + NADP + 2 H+ ⇌ NADPH + 3-oxohexadecanoyl-acp | c0ra | 1.1.1.100, 2.3.1.85, 2.3.1.86 | - | -
Octanoyl acyl carrier protein malonyl acyl carrier protein C acyltransferase decarboxylating | Octanoyl-ACP + Malonyl-acyl-carrierprotein- → 3-oxodecanoyl-acp + CO2 + ACP | c0ra | 2.3.1.179, 2.3.1.180, 2.3.1.41 | (fig|6666666.1104744.peg.3400 or fig|6666666.1104744.peg.2093) and (fig|6666666.1104744.peg.3394) | -
(3R)-3-Hydroxydecanoyl-[acyl-carrier-protein]:NADP+ oxidoreductase | NADPH + H+ + 3-oxodecanoyl-acp → (R)-3-Hydroxydecanoyl-[acyl-carrier protein] + NADP | c0ra | 1.1.1.100, 2.3.1.85, 2.3.1.86 | - | -
(3R)-3-Hydroxybutanoyl-[acyl-carrier-protein] hydro-lyase | (R)-3-Hydroxydecanoyl-[acyl-carrier protein] ⇌ (2E)-Decenoyl-[acp] + H2O + H+ | c0ra | 2.3.1.85, 2.3.1.86, 4.2.1.58 | - | -
Decanoyl-[acyl-carrier protein]:malonyl-CoA C-acyltransferase(decarboxylating, oxoacyl- and enoyl-reducing) | NADH + 2 H+ + (2E)-Decenoyl-[acp] → NAD + Decanoyl-ACP | c0ra | 1.3.1.9, 2.3.1.86 | - | -
FabH | Acetyl-CoA + Malonyl-acyl-carrierprotein- → CoA + CO2 + Acetoacetyl-ACP | c0ra | 2.3.1.180 | - | -
3oxoacyl-acp synthase (c18:0) | H+ + hexadecanoyl-acp + Malonyl-acyl-carrierprotein- → 3-Oxostearoyl-[acp] + CO2 + ACP | c0ra | 2.3.1.-, 2.3.1.179, 2.3.1.41 | - | -
3oxoacyl-acp reductase (c18:0) | NADPH + H+ + 3-Oxostearoyl-[acp] ⇌ 3-Hydroxystearoyl-[acp] + NADP | c0ra | 1.1.1.100 | - | -
3hydroxyacyl-acp dehydratase (c18:0) | 3-Hydroxystearoyl-[acp] ⇌ (2E)-Octadecenoyl-[acp] + H2O | c0ra | 4.2.1.- | - | -
rxn07579 | NADH + H+ + (2E)-Octadecenoyl-[acp] → Stearoyl-[acyl-carrier protein] + NAD | c0ra | 1.3.1.-, 1.3.1.9 | - | -
Acetyl-CoA:carbon-dioxide ligase (ADP-forming) | ATP + Acetyl-CoA + H2CO3 ⇌ ADP + Phosphate + H+ + Malonyl-CoA | c0ra | 6.4.1.2 | fig|6666666.1104744.peg.665 | -
(3R)-3-Hydroxybutanoyl-[acyl-carrier-protein] hydro-lyase | (R)-3-Hydroxybutanoyl-[acyl-carrier protein] ⇌ But-2-enoyl-[acyl-carrier protein] + H2O | c0ra | 4.2.1.58 | - | -
Butyryl-[acyl-carrier protein]:malonyl-CoA C-acyltransferase(decarboxylating, oxoacyl- and enoyl-reducing) | NADH + 2 H+ + But-2-enoyl-[acyl-carrier protein] → NAD + Butyryl-ACP | c0ra | 1.3.1.9, 2.3.1.86 | - | -
(3R)-3-Hydroxybutanoyl-[acyl-carrier-protein] hydro-lyase | D-3-Hydroxyhexanoyl-[acp] ⇌ (2E)-Hexenoyl-[acp] + H2O | c0ra | 2.3.1.85, 2.3.1.86, 4.2.1.58 | - | -
Hexanoyl-[acyl-carrier protein]:malonyl-CoA C-acyltransferase(decarboxylating, oxoacyl- and enoyl-reducing) | NADH + H+ + (2E)-Hexenoyl-[acp] → NAD + Hexanoyl-ACP | c0ra | 1.3.1.9, 2.3.1.86 | - | -
(3R)-3-Hydroxybutanoyl-[acyl-carrier-protein] hydro-lyase | (R)-3-Hydroxyoctanoyl-[acyl-carrier protein] ⇌ (2E)-Octenoyl-[acp] + H2O | c0ra | 2.3.1.85, 2.3.1.86, 4.2.1.58 | - | -
Octanoyl-[acyl-carrier protein]:malonyl-CoA C-acyltransferase(decarboxylating, oxoacyl- and enoyl-reducing) | NADH + H+ + (2E)-Octenoyl-[acp] → NAD + Octanoyl-ACP | c0ra | 1.3.1.9, 2.3.1.86 | - | -
(3R)-3-Hydroxybutanoyl-[acyl-carrier-protein] hydro-lyase | D-3-Hydroxydodecanoyl-[acp] ⇌ (2E)-Dodecenoyl-[acp] + H2O | c0ra | 2.3.1.85, 2.3.1.86, 4.2.1.58 | - | -
Dodecanoyl-[acyl-carrier protein]:malonyl-CoA C-acyltransferase(decarboxylating, oxoacyl- and enoyl-reducing) | NADH + 2 H+ + (2E)-Dodecenoyl-[acp] → NAD + Dodecanoyl-ACP | c0ra | 1.3.1.9, 2.3.1.86 | - | -
(3R)-3-Hydroxypalmitoyl-[acyl-carrier-protein] hydro-lyase | HMA ⇌ (2E)-Tetradecenoyl-[acp] + H2O | c0ra | 2.3.1.85, 2.3.1.86, 4.2.1.59 | - | -
Tetradecanoyl-[acyl-carrier protein]:malonyl-CoA C-acyltransferase(decarboxylating, oxoacyl- and enoyl-reducing) | NADH + 2 H+ + (2E)-Tetradecenoyl-[acp] → NAD + Myristoyl-ACP | c0ra | 1.3.1.9, 2.3.1.86 | - | -
(3R)-3-Hydroxypalmitoyl-[acyl-carrier-protein] hydro-lyase | 2 H+ + R-3-hydroxypalmitoyl-acyl-carrierprotein- ⇌ (2E)-Hexadecenoyl-[acp] + H2O | c0ra | 2.3.1.85, 2.3.1.86, 4.2.1.61 | - | -
Hexadecanoyl-[acyl-carrier protein]:malonyl-CoA C-acyltransferase(decarboxylating, oxoacyl- and enoyl-reducing) | NADH + H+ + (2E)-Hexadecenoyl-[acp] → NAD + hexadecanoyl-acp | c0ra | 1.3.1.9, 2.3.1.86 | - | -